Fatty acid synthesis in Campylobacter coli 37 05
Subsystem of AGORA2 Campylobacter coli 37 05, a genome-scale metabolic model of Campylobacter coli 37 05, version 2.01. It holds 100 reactions and 7 genes.

1. 2-methylpropionyl-ACPmalonyl-[acyl-carrier-protein] C-acyltransferase (decarboxylating), EC 2.3.1.41
   2-methylpropionyl-ACP,isobutyryl-ACP + H+ + Malonyl-[acyl-carrier protein] -> 4-methyl-3-oxo-pentanoyl-ACP + acyl carrier protein + CO2  (cytosol)
   Genes: CCO74_RS07755 and (CCO74_RS01880 or CCO74_RS07105)

2. 4-methyl-3-oxo-pentanoyl-ACPNADP+ oxidoreductase, EC 1.1.1.100
   4-methyl-3-oxo-pentanoyl-ACP + H+ + NADPH <-> 4-methyl-3-hydroxy-pentanoyl-ACP + NADP+  (cytosol)
   Genes: CCO74_RS01400 or CCO74_RS07775

3. acyl-[acyl-carrier-protein] synthetase  (n-C12:0), EC 6.2.1.20
   acyl carrier protein + ATP + laurate -> AMP + Dodecanoyl-ACP (n-C12:0ACP) + Diphosphate  (cytosol)

4. 3-oxoacyl-[acyl-carrier-protein] synthase (n-C14:0), EC 2.3.1.41
   Dodecanoyl-ACP (n-C12:0ACP) + H+ + Malonyl-[acyl-carrier protein] -> 3-Oxotetradecanoyl-[acyl-carrier protein] + acyl carrier protein + CO2  (cytosol)
   Genes: (CCO74_RS07105 or CCO74_RS01880) and CCO74_RS07755

5. 3-oxoacyl-[acyl-carrier-protein] reductase (n-C14:0), EC 1.1.1.100
   3-Oxotetradecanoyl-[acyl-carrier protein] + H+ + NADPH <-> (R)-3-Hydroxytetradecanoyl-[acyl-carrier protein] + NADP+  (cytosol)
   Genes: (CCO74_RS01400 or CCO74_RS07775) or WP_002782188.1

6. 3-hydroxyacyl-[acyl-carrier-protein] dehydratase (n-C14:0), EC 4.2.1.59
   (R)-3-Hydroxytetradecanoyl-[acyl-carrier protein] -> H2O + trans-Tetradec-2-enoyl-[acyl-carrier protein]  (cytosol)

7. enoyl-[acyl-carrier-protein] reductase (NADH) (n-C14:0), EC 1.3.1.9
   H+ + NADH + trans-Tetradec-2-enoyl-[acyl-carrier protein] -> Myristoyl-ACP (n-C14:0ACP) + NAD+  (cytosol)
   Genes: CCO74_RS08550

8. 3-oxoacyl-[acyl-carrier-protein] synthase (n-C16:0), EC 2.3.1.41
   H+ + Malonyl-[acyl-carrier protein] + Myristoyl-ACP (n-C14:0ACP) -> 3-Oxohexadecanoyl-[acyl-carrier protein] + acyl carrier protein + CO2  (cytosol)
   Genes: CCO74_RS07755 and (CCO74_RS01880 or CCO74_RS07105)

9. 3-oxoacyl-[acyl-carrier-protein] reductase (n-C16:0), EC 1.1.1.100
   3-Oxohexadecanoyl-[acyl-carrier protein] + H+ + NADPH <-> R-3-hydroxypalmitoyl-[acyl-carrier protein] + NADP+  (cytosol)
   Genes: (CCO74_RS07775 or CCO74_RS01400) or WP_002782188.1

10. 3-methylbutanoyl-ACPmalonyl-[acyl-carrier-protein] C-acyltransferase (decarboxylating), EC 2.3.1.41
   3-methylbutanoyl-ACP,isovaleryl-ACP + H+ + Malonyl-[acyl-carrier protein] -> 5-methyl-3-oxo-hexanoyl-ACP + acyl carrier protein + CO2  (cytosol)
   Genes: CCO74_RS07755 and (CCO74_RS07105 or CCO74_RS01880)

11. 5-methyl-3-oxo-hexanoyl-ACPNADP+ oxidoreductase, EC 1.1.1.100
   5-methyl-3-oxo-hexanoyl-ACP + H+ + NADPH <-> 5-methyl-3-hydroxy-hexanoyl-ACP + NADP+  (cytosol)
   Genes: CCO74_RS01400 or CCO74_RS07775

12. 5-methyl-3-hydroxy-hexanoyl-ACP hydro-lyase, EC 4.2.1.59
   5-methyl-3-hydroxy-hexanoyl-ACP -> 5-methyl-trans-hex-2-enoyl-ACP + H2O  (cytosol)

13. 5-methyl-trans-hex-2-enoyl-ACPNAD+ oxidoreductase (A-specific), EC 1.3.1.9
   5-methyl-trans-hex-2-enoyl-ACP + H+ + NADH -> 5-methyl-hexanoyl-ACP + NAD+  (cytosol)
   Genes: CCO74_RS08550

14. 5-methyl-hexanoyl-ACPmalonyl-[acyl-carrier-protein] C-acyltransferase (decarboxylating), EC 2.3.1.41
   5-methyl-hexanoyl-ACP + H+ + Malonyl-[acyl-carrier protein] -> 7-methyl-3-oxo-octanoyl-ACP + acyl carrier protein + CO2  (cytosol)
   Genes: CCO74_RS07755 and (CCO74_RS01880 or CCO74_RS07105)

15. 7-methyl-3-oxo-octanoyl-ACPNADP+ oxidoreductase, EC 1.1.1.100
   7-methyl-3-oxo-octanoyl-ACP + H+ + NADPH <-> 7-methyl-3-hydroxy-octanoyl-ACP + NADP+  (cytosol)
   Genes: CCO74_RS07775 or CCO74_RS01400

16. 7-methyl-3-hydroxy-octanoyl-ACP hydro-lyase, EC 4.2.1.59
   7-methyl-3-hydroxy-octanoyl-ACP -> 7-methyl-trans-oct-2-enoyl-ACP + H2O  (cytosol)

17. 7-methyl-trans-oct-2-enoyl-ACPNAD+ oxidoreductase (A-specific), EC 1.3.1.9
   7-methyl-trans-oct-2-enoyl-ACP + H+ + NADH -> 7-methyl-octanoyl-ACP + NAD+  (cytosol)
   Genes: CCO74_RS08550

18. 7-methyl-octanoyl-ACPmalonyl-[acyl-carrier-protein] C-acyltransferase (decarboxylating), EC 2.3.1.41
   7-methyl-octanoyl-ACP + H+ + Malonyl-[acyl-carrier protein] -> 9-methyl-3-oxo-decanoyl-ACP + acyl carrier protein + CO2  (cytosol)
   Genes: CCO74_RS07755 and (CCO74_RS01880 or CCO74_RS07105)

19. 9-methyl-3-oxo-decanoyl-ACPNADP+ oxidoreductase, EC 1.1.1.100
   9-methyl-3-oxo-decanoyl-ACP + H+ + NADPH <-> 9-methyl-3-hydroxy-decanoyl-ACP + NADP+  (cytosol)
   Genes: CCO74_RS07775 or CCO74_RS01400

20. 9-methyl-3-hydroxy-decanoyl-ACP hydro-lyase, EC 4.2.1.59
   9-methyl-3-hydroxy-decanoyl-ACP -> 9-methyl-trans-dec-2-enoyl-ACP + H2O  (cytosol)

21. 9-methyl-trans-dec-2-enoyl-ACPNAD+ oxidoreductase (A-specific), EC 1.3.1.9
   9-methyl-trans-dec-2-enoyl-ACP + H+ + NADH -> 9-methyl-decanoyl-ACP + NAD+  (cytosol)
   Genes: CCO74_RS08550

22. 9-methyl-decanoyl-ACPmalonyl-[acyl-carrier-protein] C-acyltransferase (decarboxylating), EC 2.3.1.41
   9-methyl-decanoyl-ACP + H+ + Malonyl-[acyl-carrier protein] -> 11-methyl-3-oxo-dodecanoyl-ACP + acyl carrier protein + CO2  (cytosol)
   Genes: CCO74_RS07755 and (CCO74_RS01880 or CCO74_RS07105)

23. 11-methyl-3-oxo-dodecanoyl-ACPNADP+ oxidoreductase, EC 1.1.1.100
   11-methyl-3-oxo-dodecanoyl-ACP + H+ + NADPH <-> 11-methyl-3-hydroxy-dodecanoyl-ACP + NADP+  (cytosol)
   Genes: CCO74_RS01400 or CCO74_RS07775

24. 11-methyl-3-hydroxy-dodecanoyl-ACP hydro-lyase, EC 4.2.1.59
   11-methyl-3-hydroxy-dodecanoyl-ACP -> 11-methyl-trans-dodec-2-enoyl-ACP + H2O  (cytosol)

25. 11-methyl-trans-dodec-2-enoyl-ACPNAD+ oxidoreductase (A-specific), EC 1.3.1.9
   11-methyl-trans-dodec-2-enoyl-ACP + H+ + NADH -> 11-methyl-dodecanoyl-ACP + NAD+  (cytosol)
   Genes: CCO74_RS08550

26. 11-methyl-dodecanoyl-ACPmalonyl-[acyl-carrier-protein] C-acyltransferase (decarboxylating), EC 2.3.1.41
   11-methyl-dodecanoyl-ACP + H+ + Malonyl-[acyl-carrier protein] -> 13-methyl-3-oxo-tetra-decanoyl-ACP + acyl carrier protein + CO2  (cytosol)
   Genes: CCO74_RS07755 and (CCO74_RS07105 or CCO74_RS01880)

27. 13-methyl-3-oxo-tetra-decanoyl-ACPNADP+ oxidoreductase, EC 1.1.1.100
   13-methyl-3-oxo-tetra-decanoyl-ACP + H+ + NADPH <-> 13-methyl-3-hydroxy-tetra-decanoyl-ACP + NADP+  (cytosol)
   Genes: CCO74_RS01400 or CCO74_RS07775

28. 13-methyl-3-hydroxy-tetra-decanoyl-ACP hydro-lyase, EC 4.2.1.59
   13-methyl-3-hydroxy-tetra-decanoyl-ACP -> 13-methyl-trans-tetra-dec-2-enoyl-ACP + H2O  (cytosol)

29. 13-methyl-trans-tetra-dec-2-enoyl-ACPNAD+ oxidoreductase (A-specific), EC 1.3.1.9
   13-methyl-trans-tetra-dec-2-enoyl-ACP + H+ + NADH -> 13-methyl-tetra-decanoyl-ACP + NAD+  (cytosol)
   Genes: CCO74_RS08550

30. 13-methyl-tetra-decanoyl-ACPmalonyl-[acyl-carrier-protein] C-acyltransferase (decarboxylating), EC 2.3.1.41
   13-methyl-tetra-decanoyl-ACP + H+ + Malonyl-[acyl-carrier protein] -> 15-methyl-3-oxo-hexa-decanoyl-ACP + acyl carrier protein + CO2  (cytosol)
   Genes: (CCO74_RS01880 or CCO74_RS07105) and CCO74_RS07755

31. 15-methyl-3-oxo-hexa-decanoyl-ACPNADP+ oxidoreductase, EC 1.1.1.100
   15-methyl-3-oxo-hexa-decanoyl-ACP + H+ + NADPH <-> 15-methyl-3-hydroxy-hexa-decanoyl-ACP + NADP+  (cytosol)
   Genes: CCO74_RS01400 or CCO74_RS07775

32. 15-methyl-3-hydroxy-hexa-decanoyl-ACP hydro-lyase, EC 4.2.1.59
   15-methyl-3-hydroxy-hexa-decanoyl-ACP -> 15-methyl-trans-hexa-dec-2-enoyl-ACP + H2O  (cytosol)

33. 15-methyl-trans-hexa-dec-2-enoyl-ACPNAD+ oxidoreductase (A-specific), EC 1.3.1.9
   15-methyl-trans-hexa-dec-2-enoyl-ACP + H+ + NADH -> 15-methyl-hexa-decanoyl-ACP + NAD+  (cytosol)
   Genes: CCO74_RS08550

34. 4-methyl-3-oxo-hexanoyl-ACPmalonyl-[acyl-carrier-protein] C-acyltransferase (decarboxylating), EC 2.3.1.41
   2-methylbutanoyl-ACP,2-methylbutyryl-ACP + H+ + Malonyl-[acyl-carrier protein] -> 4-methyl-3-oxo-hexanoyl-ACP + acyl carrier protein + CO2  (cytosol)
   Genes: (CCO74_RS07105 or CCO74_RS01880) and CCO74_RS07755

35. 4-methyl-3-oxo-hexanoyl-ACPNADP+ oxidoreductase, EC 1.1.1.100
   4-methyl-3-oxo-hexanoyl-ACP + H+ + NADPH <-> 4-methyl-3-hydroxy-hexanoyl-ACP + NADP+  (cytosol)
   Genes: CCO74_RS07775 or CCO74_RS01400

36. 4-methyl-3-hydroxy-hexanoyl-ACP hydro-lyase, EC 4.2.1.59
   4-methyl-3-hydroxy-hexanoyl-ACP -> 4-methyl-trans-hex-2-enoyl-ACP + H2O  (cytosol)

37. 4-methyl-trans-hex-2-enoyl-ACPNAD+ oxidoreductase (A-specific), EC 1.3.1.9
   4-methyl-trans-hex-2-enoyl-ACP + H+ + NADH -> 4-methyl-hexanoyl-ACP + NAD+  (cytosol)
   Genes: CCO74_RS08550

38. 4-methyl-hexanoyl-ACPmalonyl-[acyl-carrier-protein] C-acyltransferase (decarboxylating), EC 2.3.1.41
   4-methyl-hexanoyl-ACP + H+ + Malonyl-[acyl-carrier protein] -> 6-methyl-3-oxo-octanoyl-ACP + acyl carrier protein + CO2  (cytosol)
   Genes: (CCO74_RS07105 or CCO74_RS01880) and CCO74_RS07755

39. 6-methyl-3-oxo-octanoyl-ACPNADP+ oxidoreductase, EC 1.1.1.100
   6-methyl-3-oxo-octanoyl-ACP + H+ + NADPH <-> 6-methyl-3-hydroxy-octanoyl-ACP + NADP+  (cytosol)
   Genes: CCO74_RS01400 or CCO74_RS07775

40. 6-methyl-3-hydroxy-octanoyl-ACP hydro-lyase, EC 4.2.1.59
   6-methyl-3-hydroxy-octanoyl-ACP -> 6-methyl-trans-oct-2-enoyl-ACP + H2O  (cytosol)

41. 6-methyl-trans-oct-2-enoyl-ACPNAD+ oxidoreductase (A-specific), EC 1.3.1.9
   6-methyl-trans-oct-2-enoyl-ACP + H+ + NADH -> 6-methyl-octanoyl-ACP + NAD+  (cytosol)
   Genes: CCO74_RS08550

42. 6-methyl-octanoyl-ACPmalonyl-[acyl-carrier-protein] C-acyltransferase (decarboxylating), EC 2.3.1.41
   6-methyl-octanoyl-ACP + H+ + Malonyl-[acyl-carrier protein] -> 8-methyl-3-oxo-decanoyl-ACP + acyl carrier protein + CO2  (cytosol)
   Genes: CCO74_RS07755 and (CCO74_RS01880 or CCO74_RS07105)

43. 8-methyl-3-oxo-decanoyl-ACPNADP+ oxidoreductase, EC 1.1.1.100
   8-methyl-3-oxo-decanoyl-ACP + H+ + NADPH <-> 8-methyl-3-hydroxy-decanoyl-ACP + NADP+  (cytosol)
   Genes: CCO74_RS01400 or CCO74_RS07775

44. 8-methyl-3-hydroxy-decanoyl-ACP hydro-lyase, EC 4.2.1.59
   8-methyl-3-hydroxy-decanoyl-ACP -> 8-methyl-trans-dec-2-enoyl-ACP + H2O  (cytosol)

45. 8-methyl-trans-dec-2-enoyl-ACPNAD+ oxidoreductase (A-specific), EC 1.3.1.9
   8-methyl-trans-dec-2-enoyl-ACP + H+ + NADH -> 8-methyl-decanoyl-ACP + NAD+  (cytosol)
   Genes: CCO74_RS08550

46. 8-methyl-decanoyl-ACPmalonyl-[acyl-carrier-protein] C-acyltransferase (decarboxylating), EC 2.3.1.41
   8-methyl-decanoyl-ACP + H+ + Malonyl-[acyl-carrier protein] -> 10-methyl-3-oxo-dodecanoyl-ACP + acyl carrier protein + CO2  (cytosol)
   Genes: CCO74_RS07755 and (CCO74_RS07105 or CCO74_RS01880)

47. 10-methyl-3-oxo-dodecanoyl-ACPNADP+ oxidoreductase, EC 1.1.1.100
   10-methyl-3-oxo-dodecanoyl-ACP + H+ + NADPH <-> 10-methyl-3-hydroxy-dodecanoyl-ACP + NADP+  (cytosol)
   Genes: CCO74_RS07775 or CCO74_RS01400

48. 10-methyl-3-hydroxy-dodecanoyl-ACP hydro-lyase, EC 4.2.1.59
   10-methyl-3-hydroxy-dodecanoyl-ACP -> 10-methyl-trans-dodec-2-enoyl-ACP + H2O  (cytosol)

49. 10-methyl-trans-dodec-2-enoyl-ACPNAD+ oxidoreductase (A-specific), EC 1.3.1.9
   10-methyl-trans-dodec-2-enoyl-ACP + H+ + NADH -> 10-methyl-dodecanoyl-ACP + NAD+  (cytosol)
   Genes: CCO74_RS08550

50. 10-methyl-dodecanoyl-ACPmalonyl-[acyl-carrier-protein] C-acyltransferase (decarboxylating), EC 2.3.1.41
   10-methyl-dodecanoyl-ACP + H+ + Malonyl-[acyl-carrier protein] -> 12-methyl-3-oxo-tetra-decanoyl-ACP + acyl carrier protein + CO2  (cytosol)
   Genes: CCO74_RS07755 and (CCO74_RS07105 or CCO74_RS01880)

51. 12-methyl-3-oxo-tetra-decanoyl-ACPNADP+ oxidoreductase, EC 1.1.1.100
   12-methyl-3-oxo-tetra-decanoyl-ACP + H+ + NADPH <-> 12-methyl-3-hydroxy-tetra-decanoyl-ACP + NADP+  (cytosol)
   Genes: CCO74_RS01400 or CCO74_RS07775

52. 12-methyl-3-hydroxy-tetra-decanoyl-ACP hydro-lyase, EC 4.2.1.59
   12-methyl-3-hydroxy-tetra-decanoyl-ACP -> 12-methyl-trans-tetra-dec-2-enoyl-ACP + H2O  (cytosol)

53. 12-methyl-trans-tetra-dec-2-enoyl-ACPNAD+ oxidoreductase (A-specific), EC 1.3.1.9
   12-methyl-trans-tetra-dec-2-enoyl-ACP + H+ + NADH -> 12-methyl-tetra-decanoyl-ACP + NAD+  (cytosol)
   Genes: CCO74_RS08550

54. 12-methyl-tetra-decanoyl-ACPmalonyl-[acyl-carrier-protein] C-acyltransferase (decarboxylating), EC 2.3.1.41
   12-methyl-tetra-decanoyl-ACP + H+ + Malonyl-[acyl-carrier protein] -> 14-methyl-3-oxo-hexa-decanoyl-ACP + acyl carrier protein + CO2  (cytosol)
   Genes: (CCO74_RS07105 or CCO74_RS01880) and CCO74_RS07755

55. 14-methyl-3-oxo-hexa-decanoyl-ACPNADP+ oxidoreductase, EC 1.1.1.100
   14-methyl-3-oxo-hexa-decanoyl-ACP + H+ + NADPH <-> 14-methyl-3-hydroxy-hexa-decanoyl-ACP + NADP+  (cytosol)
   Genes: CCO74_RS07775 or CCO74_RS01400

56. 14-methyl-3-hydroxy-hexa-decanoyl-ACP hydro-lyase, EC 4.2.1.59
   14-methyl-3-hydroxy-hexa-decanoyl-ACP -> 14-methyl-trans-hexa-dec-2-enoyl-ACP + H2O  (cytosol)

57. 14-methyl-trans-hexa-dec-2-enoyl-ACPNAD+ oxidoreductase (A-specific), EC 1.3.1.9
   14-methyl-trans-hexa-dec-2-enoyl-ACP + H+ + NADH -> 14-methyl-hexa-decanoyl-ACP + NAD+  (cytosol)
   Genes: CCO74_RS08550

58. 10-methyl-trans-undec-2-enoyl-ACPNAD+ oxidoreductase (A-specific), EC 1.3.1.9
   10-methyl-trans-undec-2-enoyl-ACP + H+ + NADH -> 10-methyl-undecanoyl-ACP + NAD+  (cytosol)
   Genes: CCO74_RS08550

59. 10-methyl-undecanoyl-ACPmalonyl-[acyl-carrier-protein] C-acyltransferase (decarboxylating), EC 2.3.1.41
   10-methyl-undecanoyl-ACP + H+ + Malonyl-[acyl-carrier protein] -> 12-methyl-3-oxo-tridecanoyl-ACP + acyl carrier protein + CO2  (cytosol)
   Genes: CCO74_RS07755 and (CCO74_RS01880 or CCO74_RS07105)

60. 12-methyl-3-oxo-tridecanoyl-ACPNADP+ oxidoreductase, EC 1.1.1.100
   12-methyl-3-oxo-tridecanoyl-ACP + H+ + NADPH <-> 12-methyl-3-hydroxy-tridecanoyl-ACP + NADP+  (cytosol)
   Genes: CCO74_RS01400 or CCO74_RS07775

61. 12-methyl-trans-tridec-2-enoyl-ACPNAD+ oxidoreductase (A-specific), EC 1.3.1.9
   12-methyl-trans-tridec-2-enoyl-ACP + H+ + NADH -> 12-methyl-tridecanoyl-ACP + NAD+  (cytosol)
   Genes: CCO74_RS08550

62. 12-methyl-tridecanoyl-ACPmalonyl-[acyl-carrier-protein] C-acyltransferase (decarboxylating), EC 2.3.1.41
   12-methyl-tridecanoyl-ACP + H+ + Malonyl-[acyl-carrier protein] -> 14-methyl-3-oxo-pentadecanoyl-ACP + acyl carrier protein + CO2  (cytosol)
   Genes: (CCO74_RS07105 or CCO74_RS01880) and CCO74_RS07755

63. 14-methyl-3-oxo-pentadecanoyl-ACPNADP+ oxidoreductase, EC 1.1.1.100
   14-methyl-3-oxo-pentadecanoyl-ACP + H+ + NADPH <-> 14-methyl-3-hydroxy-pentadecanoyl-ACP + NADP+  (cytosol)
   Genes: CCO74_RS01400 or CCO74_RS07775

64. 14-methyl-trans-pentadec-2-enoyl-ACPNAD+ oxidoreductase (A-specific), EC 1.3.1.9
   14-methyl-trans-pentadec-2-enoyl-ACP + H+ + NADH -> 14-methyl-pentadecanoyl-ACP + NAD+  (cytosol)
   Genes: CCO74_RS08550

65. enoyl-[acyl-carrier-protein] reductase (NADH) (n-C16:0), EC 1.3.1.9
   H+ + NADH + trans-Hexadec-2-enoyl-[acyl-carrier protein] -> NAD+ + Palmitoyl-ACP (n-C16:0ACP)  (cytosol)
   Genes: CCO74_RS08550

66. 3-oxoacyl-[acyl-carrier-protein] synthase (n-C18:0), EC 2.3.1.41
   H+ + Malonyl-[acyl-carrier protein] + Palmitoyl-ACP (n-C16:0ACP) -> 3-Oxooctadecanoyl-[acyl-carrier protein] + acyl carrier protein + CO2  (cytosol)
   Genes: CCO74_RS07755 and (CCO74_RS07105 or CCO74_RS01880)

67. 3-oxoacyl-[acyl-carrier-protein] reductase (n-C18:0), EC 1.1.1.100
   3-Oxooctadecanoyl-[acyl-carrier protein] + H+ + NADPH <-> (R)-3-Hydroxyoctadecanoyl-[acyl-carrier protein] + NADP+  (cytosol)
   Genes: CCO74_RS07775 or CCO74_RS01400

68. enoyl-[acyl-carrier-protein] reductase (NADH) (n-C18:0), EC 1.3.1.9
   H+ + NADH + trans-octadec-2-enoyl-[acyl-carrier protein] -> NAD+ + Octadecanoyl-ACP (n-C18:0ACP)  (cytosol)
   Genes: CCO74_RS08550

69. 4-methyl-trans-pent-2-enoyl-ACPNAD+ oxidoreductase (A-specific), EC 1.3.1.9
   4-methyl-trans-pent-2-enoyl-ACP + H+ + NADH -> 4-methyl-pentanoyl-ACP + NAD+  (cytosol)
   Genes: CCO74_RS08550

70. 4-methyl-pentanoyl-ACPmalonyl-[acyl-carrier-protein] C-acyltransferase (decarboxylating), EC 2.3.1.41
   4-methyl-pentanoyl-ACP + H+ + Malonyl-[acyl-carrier protein] -> 6-methyl-3-oxo-heptanoyl-ACP + acyl carrier protein + CO2  (cytosol)
   Genes: CCO74_RS07755 and (CCO74_RS07105 or CCO74_RS01880)

71. 6-methyl-3-oxo-heptanoyl-ACPNADP+ oxidoreductase, EC 1.1.1.100
   6-methyl-3-oxo-heptanoyl-ACP + H+ + NADPH <-> 6-methyl-3-hydroxy-heptanoyl-ACP + NADP+  (cytosol)
   Genes: CCO74_RS01400 or CCO74_RS07775

72. 6-methyl-trans-hept-2-enoyl-ACPNAD+ oxidoreductase (A-specific), EC 1.3.1.9
   6-methyl-trans-hept-2-enoyl-ACP + H+ + NADH -> 6-methyl-heptanoyl-ACP + NAD+  (cytosol)
   Genes: CCO74_RS08550

73. 6-methyl-heptanoyl-ACPmalonyl-[acyl-carrier-protein] C-acyltransferase (decarboxylating), EC 2.3.1.41
   6-methyl-heptanoyl-ACP + H+ + Malonyl-[acyl-carrier protein] -> 8-methyl-3-oxo-nonanoyl-ACP + acyl carrier protein + CO2  (cytosol)
   Genes: (CCO74_RS07105 or CCO74_RS01880) and CCO74_RS07755

74. 8-methyl-3-oxo-nonanoyl-ACPNADP+ oxidoreductase, EC 1.1.1.100
   8-methyl-3-oxo-nonanoyl-ACP + H+ + NADPH <-> 8-methyl-3-hydroxy-nonanoyl-ACP + NADP+  (cytosol)
   Genes: CCO74_RS07775 or CCO74_RS01400

75. 8-methyl-trans-non-2-enoyl-ACPNAD+ oxidoreductase (A-specific), EC 1.3.1.9
   8-methyl-trans-non-2-enoyl-ACP + H+ + NADH -> 8-methyl-nonanoyl-ACP + NAD+  (cytosol)
   Genes: CCO74_RS08550

76. 8-methyl-nonanoyl-ACPmalonyl-[acyl-carrier-protein] C-acyltransferase (decarboxylating), EC 2.3.1.41
   8-methyl-nonanoyl-ACP + H+ + Malonyl-[acyl-carrier protein] -> 10-methyl-3-oxo-undecanoyl-ACP + acyl carrier protein + CO2  (cytosol)
   Genes: (CCO74_RS01880 or CCO74_RS07105) and CCO74_RS07755

77. 10-methyl-3-oxo-undecanoyl-ACPNADP+ oxidoreductase, EC 1.1.1.100
   10-methyl-3-oxo-undecanoyl-ACP + H+ + NADPH <-> 10-methyl-3-hydroxy-undecanoyl-ACP + NADP+  (cytosol)
   Genes: CCO74_RS01400 or CCO74_RS07775

78. Fatty-Acid- Coenzyme A Ligase (Tetradecanoate), EC 6.2.1.3
   ATP + CoA + tetradecanoate (n-C14:0) -> AMP + Diphosphate + Tetradecanoyl-CoA (n-C14:0CoA)  (cytosol)

79. beta-ketoacyl-ACP synthase, EC 2.3.1.41
   Acetyl-ACP + H+ + Malonyl-[acyl-carrier protein] -> acyl carrier protein + Acetoacetyl-ACP + CO2  (cytosol)
   Genes: CCO74_RS07755 and (CCO74_RS07105 or CCO74_RS01880)

80. 3-oxoacyl-[acyl-carrier-protein] reductase (n-C4:0), EC 1.1.1.100
   Acetoacetyl-ACP + H+ + NADPH <-> (3R)-3-Hydroxyacyl-[acyl-carrier protein] + NADP+  (cytosol)
   Genes: (CCO74_RS01400 or CCO74_RS07775) or WP_002782188.1

81. 3-hydroxyacyl-[acyl-carrier-protein] dehydratase (n-C4:0), EC 4.2.1.59
   (3R)-3-Hydroxyacyl-[acyl-carrier protein] -> But-2-enoyl-[acyl-carrier protein] + H2O  (cytosol)

82. enoyl-[acyl-carrier-protein] reductase (NADH) (n-C4:0), EC 1.3.1.9
   But-2-enoyl-[acyl-carrier protein] + H+ + NADH -> Butyryl-ACP (n-C4:0ACP) + NAD+  (cytosol)
   Genes: CCO74_RS08550

83. 3-oxoacyl-[acyl-carrier-protein] synthase (n-C6:0), EC 2.3.1.41
   Butyryl-ACP (n-C4:0ACP) + H+ + Malonyl-[acyl-carrier protein] -> 3-Oxohexanoyl-[acyl-carrier protein] + acyl carrier protein + CO2  (cytosol)
   Genes: (CCO74_RS07105 or CCO74_RS01880) and CCO74_RS07755

84. 3-oxoacyl-[acyl-carrier-protein] reductase (n-C6:0), EC 1.1.1.100
   3-Oxohexanoyl-[acyl-carrier protein] + H+ + NADPH <-> (R)-3-Hydroxyhexanoyl-[acyl-carrier protein] + NADP+  (cytosol)
   Genes: (CCO74_RS01400 or CCO74_RS07775) or WP_002782188.1

85. 3-hydroxyacyl-[acyl-carrier-protein] dehydratase (n-C6:0), EC 4.2.1.59
   (R)-3-Hydroxyhexanoyl-[acyl-carrier protein] -> H2O + trans-Hex-2-enoyl-[acyl-carrier protein]  (cytosol)

86. enoyl-[acyl-carrier-protein] reductase (NADH) (n-C6:0), EC 1.3.1.9
   H+ + NADH + trans-Hex-2-enoyl-[acyl-carrier protein] -> Hexanoyl-ACP (n-C6:0ACP) + NAD+  (cytosol)
   Genes: CCO74_RS08550

87. 3-oxoacyl-[acyl-carrier-protein] synthase (n-C8:0), EC 2.3.1.41
   H+ + Hexanoyl-ACP (n-C6:0ACP) + Malonyl-[acyl-carrier protein] -> 3-Oxooctanoyl-[acyl-carrier protein] + acyl carrier protein + CO2  (cytosol)
   Genes: CCO74_RS07755 and (CCO74_RS07105 or CCO74_RS01880)

88. 3-oxoacyl-[acyl-carrier-protein] reductase (n-C8:0), EC 1.1.1.100
   3-Oxooctanoyl-[acyl-carrier protein] + H+ + NADPH <-> (R)-3-Hydroxyoctanoyl-[acyl-carrier protein] + NADP+  (cytosol)
   Genes: (CCO74_RS07775 or CCO74_RS01400) or WP_002782188.1

89. 3-hydroxyacyl-[acyl-carrier-protein] dehydratase (n-C8:0), EC 4.2.1.59
   (R)-3-Hydroxyoctanoyl-[acyl-carrier protein] -> H2O + trans-Oct-2-enoyl-[acyl-carrier protein]  (cytosol)

90. enoyl-[acyl-carrier-protein] reductase (NADH) (n-C8:0), EC 1.3.1.9
   H+ + NADH + trans-Oct-2-enoyl-[acyl-carrier protein] -> NAD+ + Octanoyl-ACP (n-C8:0ACP)  (cytosol)
   Genes: CCO74_RS08550

91. 3-oxoacyl-[acyl-carrier-protein] synthase (n-C10:0), EC 2.3.1.41
   H+ + Malonyl-[acyl-carrier protein] + Octanoyl-ACP (n-C8:0ACP) -> 3-Oxodecanoyl-[acyl-carrier protein] + acyl carrier protein + CO2  (cytosol)
   Genes: (CCO74_RS07105 or CCO74_RS01880) and CCO74_RS07755

92. 3-oxoacyl-[acyl-carrier-protein] reductase (n-C10:0), EC 1.1.1.100
   3-Oxodecanoyl-[acyl-carrier protein] + H+ + NADPH <-> (R)-3-Hydroxydecanoyl-[acyl-carrier protein] + NADP+  (cytosol)
   Genes: (CCO74_RS01400 or CCO74_RS07775) or WP_002782188.1

93. 3-hydroxyacyl-[acyl-carrier-protein] dehydratase (n-C10:0), EC 4.2.1.59
   (R)-3-Hydroxydecanoyl-[acyl-carrier protein] -> H2O + trans-Dec-2-enoyl-[acyl-carrier protein]  (cytosol)

94. enoyl-[acyl-carrier-protein] reductase (NADH) (n-C10:0), EC 1.3.1.9
   H+ + NADH + trans-Dec-2-enoyl-[acyl-carrier protein] -> Decanoyl-ACP (n-C10:0ACP) + NAD+  (cytosol)
   Genes: CCO74_RS08550

95. 3-oxoacyl-[acyl-carrier-protein] synthase (n-C12:0), EC 2.3.1.41
   Decanoyl-ACP (n-C10:0ACP) + H+ + Malonyl-[acyl-carrier protein] -> 3-Oxododecanoyl-[acyl-carrier protein] + acyl carrier protein + CO2  (cytosol)
   Genes: CCO74_RS07755 and (CCO74_RS07105 or CCO74_RS01880)

96. 3-oxoacyl-[acyl-carrier-protein] reductase (n-C12:0), EC 1.1.1.100
   3-Oxododecanoyl-[acyl-carrier protein] + H+ + NADPH <-> (R)-3-Hydroxydodecanoyl-[acyl-carrier protein] + NADP+  (cytosol)
   Genes: (CCO74_RS07775 or CCO74_RS01400) or WP_002782188.1

97. 3-hydroxyacyl-[acyl-carrier-protein] dehydratase (n-C12:0), EC 4.2.1.59
   (R)-3-Hydroxydodecanoyl-[acyl-carrier protein] -> H2O + trans-Dodec-2-enoyl-[acyl-carrier protein]  (cytosol)

98. enoyl-[acyl-carrier-protein] reductase (NADH) (n-C12:0), EC 1.3.1.9
   H+ + NADH + trans-Dodec-2-enoyl-[acyl-carrier protein] -> Dodecanoyl-ACP (n-C12:0ACP) + NAD+  (cytosol)
   Genes: CCO74_RS08550

99. Fatty acid biosynthesis (n-C18:0)
   Acetoacetyl-ACP + 23 H+ + 7 Malonyl-[acyl-carrier protein] + 16 NADPH -> 7 acyl carrier protein + 7 CO2 + 8 H2O + 16 NADP+ + Octadecanoyl-ACP (n-C18:0ACP)  (cytosol)

100. Fatty Acid Synthase Polyunsaturated Fatty Acid Biosynthesis, EC 2.3.1.85
   3-Oxostearoyl-ACP + H+ + NADPH -> 3-Hydroxystearoyl-ACP + NADP+  (cytosol)
   Genes: WP_002782188.1

Genes: CCO74_RS01400, CCO74_RS07775, WP_002782188.1, CCO74_RS07105, CCO74_RS01880, CCO74_RS07755, CCO74_RS08550